Cell Envelope Biosynthesis in an organism or community that the file does not name (part 2 of 3)
Subsystem of E_coli_K12_iJO1366 (ankueken/SCC), a genome-scale metabolic model of an organism or community that the file does not name. It holds 400 reactions and 49 genes.

- 3-oxo-cis-palm-9-eoyl-[acyl-carrier protein] [cytosol] + H+ [cytosol] + Nicotinamide adenine dinucleotide phosphate - reduced [cytosol] + Enzyme_GPR_940 => Enzyme_GPR_940_complex. 3-oxoacyl-[acyl-carrier-protein] reductase (n-C16:1)_k1 (EC 1.1.1.100), encoded by b1093.
- Enzyme_GPR_940_complex => 3-Oxohexadecanoyl-[acyl-carrier protein] [cytosol] + H+ [cytosol] + Nicotinamide adenine dinucleotide phosphate - reduced [cytosol] + Enzyme_GPR_940. 3-oxoacyl-[acyl-carrier-protein] reductase (n-C16:0)_k1 (EC 1.1.1.100), encoded by b1093.
- 3-Oxooctadecanoyl-[acyl-carrier protein] [cytosol] + H+ [cytosol] + Nicotinamide adenine dinucleotide phosphate - reduced [cytosol] + Enzyme_GPR_940 => Enzyme_GPR_940_complex. 3-oxoacyl-[acyl-carrier-protein] reductase (n-C18:0)_k1 (EC 1.1.1.100), encoded by b1093.
- Enzyme_GPR_940_complex => R-3-hydroxypalmitoyl-[acyl-carrier protein] [cytosol] + Nicotinamide adenine dinucleotide phosphate [cytosol] + Enzyme_GPR_940. 3-oxoacyl-[acyl-carrier-protein] reductase (n-C16:0)_k2 (EC 1.1.1.100), encoded by b1093.
- (R)-3-Hydroxyoctadecanoyl-[acyl-carrier protein] [cytosol] + Nicotinamide adenine dinucleotide phosphate [cytosol] + Enzyme_GPR_940 => Enzyme_GPR_940_complex. 3-oxoacyl-[acyl-carrier-protein] reductase (n-C18:0)_k2 (EC 1.1.1.100), encoded by b1093.
- Enzyme_GPR_940_complex => 3-oxo-cis-palm-9-eoyl-[acyl-carrier protein] [cytosol] + H+ [cytosol] + Nicotinamide adenine dinucleotide phosphate - reduced [cytosol] + Enzyme_GPR_940. 3-oxoacyl-[acyl-carrier-protein] reductase (n-C16:1)_k1 (EC 1.1.1.100), encoded by b1093.
- 3-oxo-cis-vacc-11-enoyl-[acyl-carrier protein] [cytosol] + H+ [cytosol] + Nicotinamide adenine dinucleotide phosphate - reduced [cytosol] + Enzyme_GPR_940 => Enzyme_GPR_940_complex. 3-oxoacyl-[acyl-carrier-protein] reductase (n-C18:1)_k1 (EC 1.1.1.100), encoded by b1093.
- Enzyme_GPR_940_complex => (R)-3-hydroxy-cis-palm-9-eoyl-[acyl-carrier protein] [cytosol] + Nicotinamide adenine dinucleotide phosphate [cytosol] + Enzyme_GPR_940. 3-oxoacyl-[acyl-carrier-protein] reductase (n-C16:1)_k2 (EC 1.1.1.100), encoded by b1093.
- Acetoacetyl-ACP [cytosol] + H+ [cytosol] + Nicotinamide adenine dinucleotide phosphate - reduced [cytosol] + Enzyme_GPR_940 => Enzyme_GPR_940_complex. 3-oxoacyl-[acyl-carrier-protein] reductase (n-C4:0)_k1 (EC 1.1.1.100), encoded by b1093.
- Enzyme_GPR_940_complex => 3-Oxooctadecanoyl-[acyl-carrier protein] [cytosol] + H+ [cytosol] + Nicotinamide adenine dinucleotide phosphate - reduced [cytosol] + Enzyme_GPR_940. 3-oxoacyl-[acyl-carrier-protein] reductase (n-C18:0)_k1 (EC 1.1.1.100), encoded by b1093.
- (3R)-3-Hydroxyacyl-[acyl-carrier protein] [cytosol] + Nicotinamide adenine dinucleotide phosphate [cytosol] + Enzyme_GPR_940 => Enzyme_GPR_940_complex. 3-oxoacyl-[acyl-carrier-protein] reductase (n-C4:0)_k2 (EC 1.1.1.100), encoded by b1093.
- Enzyme_GPR_940_complex => (R)-3-Hydroxyoctadecanoyl-[acyl-carrier protein] [cytosol] + Nicotinamide adenine dinucleotide phosphate [cytosol] + Enzyme_GPR_940. 3-oxoacyl-[acyl-carrier-protein] reductase (n-C18:0)_k2 (EC 1.1.1.100), encoded by b1093.
- 3-Oxohexanoyl-[acyl-carrier protein] [cytosol] + H+ [cytosol] + Nicotinamide adenine dinucleotide phosphate - reduced [cytosol] + Enzyme_GPR_940 => Enzyme_GPR_940_complex. 3-oxoacyl-[acyl-carrier-protein] reductase (n-C6:0)_k1 (EC 1.1.1.100), encoded by b1093.
- Enzyme_GPR_940_complex => 3-oxo-cis-vacc-11-enoyl-[acyl-carrier protein] [cytosol] + H+ [cytosol] + Nicotinamide adenine dinucleotide phosphate - reduced [cytosol] + Enzyme_GPR_940. 3-oxoacyl-[acyl-carrier-protein] reductase (n-C18:1)_k1 (EC 1.1.1.100), encoded by b1093.
- (R)-3-Hydroxyhexanoyl-[acyl-carrier protein] [cytosol] + Nicotinamide adenine dinucleotide phosphate [cytosol] + Enzyme_GPR_940 => Enzyme_GPR_940_complex. 3-oxoacyl-[acyl-carrier-protein] reductase (n-C6:0)_k2 (EC 1.1.1.100), encoded by b1093.
- Enzyme_GPR_940_complex => (R)-3-hydroxy-cis-vacc-11-enoyl-[acyl-carrier protein] [cytosol] + Nicotinamide adenine dinucleotide phosphate [cytosol] + Enzyme_GPR_940. 3-oxoacyl-[acyl-carrier-protein] reductase (n-C18:1)_k2 (EC 1.1.1.100), encoded by b1093.
- 3-Oxooctanoyl-[acyl-carrier protein] [cytosol] + H+ [cytosol] + Nicotinamide adenine dinucleotide phosphate - reduced [cytosol] + Enzyme_GPR_940 => Enzyme_GPR_940_complex. 3-oxoacyl-[acyl-carrier-protein] reductase (n-C8:0)_k1 (EC 1.1.1.100), encoded by b1093.
- Enzyme_GPR_940_complex => Acetoacetyl-ACP [cytosol] + H+ [cytosol] + Nicotinamide adenine dinucleotide phosphate - reduced [cytosol] + Enzyme_GPR_940. 3-oxoacyl-[acyl-carrier-protein] reductase (n-C4:0)_k1 (EC 1.1.1.100), encoded by b1093.
- (R)-3-Hydroxyoctanoyl-[acyl-carrier protein] [cytosol] + Nicotinamide adenine dinucleotide phosphate [cytosol] + Enzyme_GPR_940 => Enzyme_GPR_940_complex. 3-oxoacyl-[acyl-carrier-protein] reductase (n-C8:0)_k2 (EC 1.1.1.100), encoded by b1093.
- Enzyme_GPR_940_complex => (3R)-3-Hydroxyacyl-[acyl-carrier protein] [cytosol] + Nicotinamide adenine dinucleotide phosphate [cytosol] + Enzyme_GPR_940. 3-oxoacyl-[acyl-carrier-protein] reductase (n-C4:0)_k2 (EC 1.1.1.100), encoded by b1093.
- Enzyme_GPR_940_complex => 3-Oxohexanoyl-[acyl-carrier protein] [cytosol] + H+ [cytosol] + Nicotinamide adenine dinucleotide phosphate - reduced [cytosol] + Enzyme_GPR_940. 3-oxoacyl-[acyl-carrier-protein] reductase (n-C6:0)_k1 (EC 1.1.1.100), encoded by b1093.
- Enzyme_GPR_940_complex => (R)-3-Hydroxyhexanoyl-[acyl-carrier protein] [cytosol] + Nicotinamide adenine dinucleotide phosphate [cytosol] + Enzyme_GPR_940. 3-oxoacyl-[acyl-carrier-protein] reductase (n-C6:0)_k2 (EC 1.1.1.100), encoded by b1093.
- (R)-3-Hydroxyhexanoyl-[acyl-carrier protein] [cytosol] + Enzyme_GPR_122 => Enzyme_GPR_122_complex. 3-hydroxyacyl-[acyl-carrier-protein] dehydratase (n-C6:0)_k1 (EC 4.2.1.58), encoded by b0954 or b0180.
- Enzyme_GPR_122_complex => H2O [cytosol] + trans-Hexadec-2-enoyl-[acyl-carrier protein] [cytosol] + Enzyme_GPR_122. 3-hydroxyacyl-[acyl-carrier-protein] dehydratase (n-C16:0)_k2 (EC 4.2.1.61), encoded by b0954 or b0180.
- (R)-3-Hydroxyoctanoyl-[acyl-carrier protein] [cytosol] + Enzyme_GPR_122 => Enzyme_GPR_122_complex. 3-hydroxyacyl-[acyl-carrier-protein] dehydratase (n-C8:0)_k1 (EC 4.2.1.58), encoded by b0954 or b0180.
- Enzyme_GPR_122_complex => (R)-3-Hydroxyoctadecanoyl-[acyl-carrier protein] [cytosol] + Enzyme_GPR_122. 3-hydroxyacyl-[acyl-carrier-protein] dehydratase (n-C18:0)_k1 (EC 4.2.1.61), encoded by b0954 or b0180.
- Enzyme_GPR_122_complex => H2O [cytosol] + trans-octadec-2-enoyl-[acyl-carrier protein] [cytosol] + Enzyme_GPR_122. 3-hydroxyacyl-[acyl-carrier-protein] dehydratase (n-C18:0)_k2 (EC 4.2.1.61), encoded by b0954 or b0180.
- Enzyme_GPR_122_complex => (R)-3-hydroxy-cis-vacc-11-enoyl-[acyl-carrier protein] [cytosol] + Enzyme_GPR_122. 3-hydroxyacyl-[acyl-carrier-protein] dehydratase (n-C18:1)_k1 (EC 4.2.1.61), encoded by b0954 or b0180.
- Enzyme_GPR_122_complex => H2O [cytosol] + trans-3-cis-11-vacceoyl-[acyl-carrier protein] [cytosol] + Enzyme_GPR_122. 3-hydroxyacyl-[acyl-carrier-protein] dehydratase (n-C18:1)_k2 (EC 4.2.1.61), encoded by b0954 or b0180.
- Enzyme_GPR_122_complex => (3R)-3-Hydroxyacyl-[acyl-carrier protein] [cytosol] + Enzyme_GPR_122. 3-hydroxyacyl-[acyl-carrier-protein] dehydratase (n-C4:0)_k1 (EC 4.2.1.58), encoded by b0954 or b0180.
- Enzyme_GPR_122_complex => But-2-enoyl-[acyl-carrier protein] [cytosol] + H2O [cytosol] + Enzyme_GPR_122. 3-hydroxyacyl-[acyl-carrier-protein] dehydratase (n-C4:0)_k2 (EC 4.2.1.58), encoded by b0954 or b0180.
- Enzyme_GPR_122_complex => (R)-3-Hydroxyhexanoyl-[acyl-carrier protein] [cytosol] + Enzyme_GPR_122. 3-hydroxyacyl-[acyl-carrier-protein] dehydratase (n-C6:0)_k1 (EC 4.2.1.58), encoded by b0954 or b0180.
- Enzyme_GPR_122_complex => H2O [cytosol] + trans-Hex-2-enoyl-[acyl-carrier protein] [cytosol] + Enzyme_GPR_122. 3-hydroxyacyl-[acyl-carrier-protein] dehydratase (n-C6:0)_k2 (EC 4.2.1.58), encoded by b0954 or b0180.
- Enzyme_GPR_122_complex => (R)-3-Hydroxyoctanoyl-[acyl-carrier protein] [cytosol] + Enzyme_GPR_122. 3-hydroxyacyl-[acyl-carrier-protein] dehydratase (n-C8:0)_k1 (EC 4.2.1.58), encoded by b0954 or b0180.
- Enzyme_GPR_122_complex => H2O [cytosol] + trans-Oct-2-enoyl-[acyl-carrier protein] [cytosol] + Enzyme_GPR_122. 3-hydroxyacyl-[acyl-carrier-protein] dehydratase (n-C8:0)_k2 (EC 4.2.1.58), encoded by b0954 or b0180.
- Enzyme_GPR_940_complex => 3-Oxooctanoyl-[acyl-carrier protein] [cytosol] + H+ [cytosol] + Nicotinamide adenine dinucleotide phosphate - reduced [cytosol] + Enzyme_GPR_940. 3-oxoacyl-[acyl-carrier-protein] reductase (n-C8:0)_k1 (EC 1.1.1.100), encoded by b1093.
- Enzyme_GPR_940_complex => (R)-3-Hydroxyoctanoyl-[acyl-carrier protein] [cytosol] + Nicotinamide adenine dinucleotide phosphate [cytosol] + Enzyme_GPR_940. 3-oxoacyl-[acyl-carrier-protein] reductase (n-C8:0)_k2 (EC 1.1.1.100), encoded by b1093.
- trans-Dec-2-enoyl-[acyl-carrier protein] [cytosol] + Enzyme_GPR_926 => Enzyme_GPR_926_complex. trans-2-decenoyl-ACP isomerase_k1, encoded by b0954.
- Enzyme_GPR_926_complex => trans-Dec-2-enoyl-[acyl-carrier protein] [cytosol] + Enzyme_GPR_926. trans-2-decenoyl-ACP isomerase_k1, encoded by b0954.
- cis-dec-3-enoyl-[acyl-carrier protein] (n-C10:1) [cytosol] + Enzyme_GPR_926 => Enzyme_GPR_926_complex. trans-2-decenoyl-ACP isomerase_k2, encoded by b0954.
- Enzyme_GPR_926_complex => cis-dec-3-enoyl-[acyl-carrier protein] (n-C10:1) [cytosol] + Enzyme_GPR_926. trans-2-decenoyl-ACP isomerase_k2, encoded by b0954.
- cis-dec-3-enoyl-[acyl-carrier protein] (n-C10:1) [cytosol] + H+ [cytosol] + Malonyl-[acyl-carrier protein] [cytosol] + Enzyme_GPR_1075 => Enzyme_GPR_1075_complex. 3-oxoacyl-[acyl-carrier-protein] synthase (n-C12:1)_k1 (EC 2.3.1.41), encoded by b2323.
- Enzyme_GPR_1075_complex => cis-dec-3-enoyl-[acyl-carrier protein] (n-C10:1) [cytosol] + H+ [cytosol] + Malonyl-[acyl-carrier protein] [cytosol] + Enzyme_GPR_1075. 3-oxoacyl-[acyl-carrier-protein] synthase (n-C12:1)_k1 (EC 2.3.1.41), encoded by b2323.
- cis-dodec-5-enoyl-[acyl-carrier protein] (n-C12:1) [cytosol] + H+ [cytosol] + Malonyl-[acyl-carrier protein] [cytosol] + Enzyme_GPR_1075 => Enzyme_GPR_1075_complex. 3-oxoacyl-[acyl-carrier-protein] synthase (n-C14:1)_k1 (EC 2.3.1.41), encoded by b2323.
- Enzyme_GPR_1075_complex => 3-oxo-cis-dodec-5-enoyl-[acyl-carrier protein] [cytosol] + acyl carrier protein [cytosol] + CO2 [cytosol] + Enzyme_GPR_1075. 3-oxoacyl-[acyl-carrier-protein] synthase (n-C12:1)_k2 (EC 2.3.1.41), encoded by b2323.
- H+ [cytosol] + Malonyl-[acyl-carrier protein] [cytosol] + cis-tetradec-7-enoyl-[acyl-carrier protein] (n-C14:1) [cytosol] + Enzyme_GPR_1075 => Enzyme_GPR_1075_complex. 3-oxoacyl-[acyl-carrier-protein] synthase (n-C16:1)_k1 (EC 2.3.1.41), encoded by b2323.
- Enzyme_GPR_1075_complex => cis-dodec-5-enoyl-[acyl-carrier protein] (n-C12:1) [cytosol] + H+ [cytosol] + Malonyl-[acyl-carrier protein] [cytosol] + Enzyme_GPR_1075. 3-oxoacyl-[acyl-carrier-protein] synthase (n-C14:1)_k1 (EC 2.3.1.41), encoded by b2323.
- H+ [cytosol] + cis-hexadec-9-enoyl-[acyl-carrier protein] (n-C16:1) [cytosol] + Malonyl-[acyl-carrier protein] [cytosol] + Enzyme_GPR_941 => Enzyme_GPR_941_complex. 3-oxoacyl-[acyl-carrier-protein] synthase (n-C18:1)_k1 (EC 2.3.1.41), encoded by b1095.
- Enzyme_GPR_941_complex => H+ [cytosol] + cis-hexadec-9-enoyl-[acyl-carrier protein] (n-C16:1) [cytosol] + Malonyl-[acyl-carrier protein] [cytosol] + Enzyme_GPR_941. 3-oxoacyl-[acyl-carrier-protein] synthase (n-C18:1)_k1 (EC 2.3.1.41), encoded by b1095.
- H2O [cytosol] + cis-hexadec-9-enoyl-[acyl-carrier protein] (n-C16:1) [cytosol] + Enzyme_GPR_851 => Enzyme_GPR_851_complex. fatty-acyl-ACP hydrolase_k1 (EC 3.1.2.14), encoded by b0404.
- Enzyme_GPR_851_complex => Decanoyl-ACP (n-C10:0ACP) [cytosol] + H2O [cytosol] + Enzyme_GPR_851. fatty-acyl-ACP hydrolase_k1 (EC 3.1.2.14), encoded by b0404.
- Decanoyl-ACP (n-C10:0ACP) [cytosol] + H2O [cytosol] + Enzyme_GPR_851 => Enzyme_GPR_851_complex. fatty-acyl-ACP hydrolase_k1 (EC 3.1.2.14), encoded by b0404.
- Enzyme_GPR_851_complex => acyl carrier protein [cytosol] + Decanoate (n-C10:0) [cytosol] + H+ [cytosol] + Enzyme_GPR_851. fatty-acyl-ACP hydrolase_k2 (EC 3.1.2.14), encoded by b0404.
- Dodecanoyl-ACP (n-C12:0ACP) [cytosol] + H2O [cytosol] + Enzyme_GPR_851 => Enzyme_GPR_851_complex. fatty-acyl-ACP hydrolase_k1 (EC 3.1.2.14), encoded by b0404.
- Enzyme_GPR_851_complex => Dodecanoyl-ACP (n-C12:0ACP) [cytosol] + H2O [cytosol] + Enzyme_GPR_851. fatty-acyl-ACP hydrolase_k1 (EC 3.1.2.14), encoded by b0404.
- H2O [cytosol] + Myristoyl-ACP (n-C14:0ACP) [cytosol] + Enzyme_GPR_851 => Enzyme_GPR_851_complex. fatty-acyl-ACP hydrolase_k1 (EC 3.1.2.14), encoded by b0404.
- Enzyme_GPR_851_complex => acyl carrier protein [cytosol] + Dodecanoate (n-C12:0) [cytosol] + H+ [cytosol] + Enzyme_GPR_851. fatty-acyl-ACP hydrolase_k2 (EC 3.1.2.14), encoded by b0404.
- H2O [cytosol] + cis-tetradec-7-enoyl-[acyl-carrier protein] (n-C14:1) [cytosol] + Enzyme_GPR_851 => Enzyme_GPR_851_complex. fatty-acyl-ACP hydrolase_k1 (EC 3.1.2.14), encoded by b0404.
- Enzyme_GPR_851_complex => H2O [cytosol] + Myristoyl-ACP (n-C14:0ACP) [cytosol] + Enzyme_GPR_851. fatty-acyl-ACP hydrolase_k1 (EC 3.1.2.14), encoded by b0404.
- H2O [cytosol] + Palmitoyl-ACP (n-C16:0ACP) [cytosol] + Enzyme_GPR_851 => Enzyme_GPR_851_complex. fatty-acyl-ACP hydrolase_k1 (EC 3.1.2.14), encoded by b0404.
- Enzyme_GPR_851_complex => acyl carrier protein [cytosol] + H+ [cytosol] + tetradecanoate (n-C14:0) [cytosol] + Enzyme_GPR_851. fatty-acyl-ACP hydrolase_k2 (EC 3.1.2.14), encoded by b0404.
- H2O [cytosol] + Octanoyl-ACP (n-C8:0ACP) [cytosol] + Enzyme_GPR_851 => Enzyme_GPR_851_complex. fatty-acyl-ACP hydrolase_k1 (EC 3.1.2.14), encoded by b0404.
- Enzyme_GPR_851_complex => H2O [cytosol] + cis-tetradec-7-enoyl-[acyl-carrier protein] (n-C14:1) [cytosol] + Enzyme_GPR_851. fatty-acyl-ACP hydrolase_k1 (EC 3.1.2.14), encoded by b0404.
- Enzyme_GPR_851_complex => acyl carrier protein [cytosol] + H+ [cytosol] + tetradecenoate (n-C14:1) [cytosol] + Enzyme_GPR_851. fatty-acyl-ACP hydrolase_k2 (EC 3.1.2.14), encoded by b0404.
- Enzyme_GPR_851_complex => H2O [cytosol] + Palmitoyl-ACP (n-C16:0ACP) [cytosol] + Enzyme_GPR_851. fatty-acyl-ACP hydrolase_k1 (EC 3.1.2.14), encoded by b0404.
- Enzyme_GPR_851_complex => acyl carrier protein [cytosol] + H+ [cytosol] + Hexadecanoate (n-C16:0) [cytosol] + Enzyme_GPR_851. fatty-acyl-ACP hydrolase_k2 (EC 3.1.2.14), encoded by b0404.
- Enzyme_GPR_851_complex => H2O [cytosol] + cis-hexadec-9-enoyl-[acyl-carrier protein] (n-C16:1) [cytosol] + Enzyme_GPR_851. fatty-acyl-ACP hydrolase_k1 (EC 3.1.2.14), encoded by b0404.
- Enzyme_GPR_851_complex => acyl carrier protein [cytosol] + H+ [cytosol] + Hexadecenoate (n-C16:1) [cytosol] + Enzyme_GPR_851. fatty-acyl-ACP hydrolase_k2 (EC 3.1.2.14), encoded by b0404.
- Enzyme_GPR_851_complex => H2O [cytosol] + Octanoyl-ACP (n-C8:0ACP) [cytosol] + Enzyme_GPR_851. fatty-acyl-ACP hydrolase_k1 (EC 3.1.2.14), encoded by b0404.
- Enzyme_GPR_851_complex => acyl carrier protein [cytosol] + H+ [cytosol] + octanoate (n-C8:0) [cytosol] + Enzyme_GPR_851. fatty-acyl-ACP hydrolase_k2 (EC 3.1.2.14), encoded by b0404.
- Butyryl-ACP (n-C4:0ACP) [cytosol] + H+ [cytosol] + Malonyl-[acyl-carrier protein] [cytosol] + Enzyme_GPR_133 => Enzyme_GPR_133_complex. 3-oxoacyl-[acyl-carrier-protein] synthase (n-C6:0)_k1 (EC 2.3.1.41), encoded by b1095 or b2323.
- Enzyme_GPR_133_complex => H+ [cytosol] + Malonyl-[acyl-carrier protein] [cytosol] + Palmitoyl-ACP (n-C16:0ACP) [cytosol] + Enzyme_GPR_133. 3-oxoacyl-[acyl-carrier-protein] synthase (n-C18:0)_k1 (EC 2.3.1.41), encoded by b1095 or b2323.
- Enzyme_GPR_133_complex => 3-Oxooctadecanoyl-[acyl-carrier protein] [cytosol] + acyl carrier protein [cytosol] + CO2 [cytosol] + Enzyme_GPR_133. 3-oxoacyl-[acyl-carrier-protein] synthase (n-C18:0)_k2 (EC 2.3.1.41), encoded by b1095 or b2323.
- Enzyme_GPR_133_complex => Butyryl-ACP (n-C4:0ACP) [cytosol] + H+ [cytosol] + Malonyl-[acyl-carrier protein] [cytosol] + Enzyme_GPR_133. 3-oxoacyl-[acyl-carrier-protein] synthase (n-C6:0)_k1 (EC 2.3.1.41), encoded by b1095 or b2323.
- Enzyme_GPR_133_complex => 3-Oxohexanoyl-[acyl-carrier protein] [cytosol] + acyl carrier protein [cytosol] + CO2 [cytosol] + Enzyme_GPR_133. 3-oxoacyl-[acyl-carrier-protein] synthase (n-C6:0)_k2 (EC 2.3.1.41), encoded by b1095 or b2323.
- Enzyme_GPR_941_complex => 3-oxo-cis-vacc-11-enoyl-[acyl-carrier protein] [cytosol] + acyl carrier protein [cytosol] + CO2 [cytosol] + Enzyme_GPR_941. 3-oxoacyl-[acyl-carrier-protein] synthase (n-C18:1)_k2 (EC 2.3.1.41), encoded by b1095.
- Enzyme_GPR_1075_complex => 3-oxo-cis-myristol-7-eoyl-[acyl-carrier protein] [cytosol] + acyl carrier protein [cytosol] + CO2 [cytosol] + Enzyme_GPR_1075. 3-oxoacyl-[acyl-carrier-protein] synthase (n-C14:1)_k2 (EC 2.3.1.41), encoded by b2323.
- Enzyme_GPR_1075_complex => H+ [cytosol] + Malonyl-[acyl-carrier protein] [cytosol] + cis-tetradec-7-enoyl-[acyl-carrier protein] (n-C14:1) [cytosol] + Enzyme_GPR_1075. 3-oxoacyl-[acyl-carrier-protein] synthase (n-C16:1)_k1 (EC 2.3.1.41), encoded by b2323.
- Enzyme_GPR_1075_complex => 3-oxo-cis-palm-9-eoyl-[acyl-carrier protein] [cytosol] + acyl carrier protein [cytosol] + CO2 [cytosol] + Enzyme_GPR_1075. 3-oxoacyl-[acyl-carrier-protein] synthase (n-C16:1)_k2 (EC 2.3.1.41), encoded by b2323.
- Enzyme_GPR_208_complex => H+ [cytosol] + Malonyl-[acyl-carrier protein] [cytosol] + Myristoyl-ACP (n-C14:0ACP) [cytosol] + Enzyme_GPR_208. 3-oxoacyl-[acyl-carrier-protein] synthase (n-C16:0)_k1 (EC 2.3.1.41), encoded by b2323 or b1095.
- Enzyme_GPR_208_complex => 3-Oxohexadecanoyl-[acyl-carrier protein] [cytosol] + acyl carrier protein [cytosol] + CO2 [cytosol] + Enzyme_GPR_208. 3-oxoacyl-[acyl-carrier-protein] synthase (n-C16:0)_k2 (EC 2.3.1.41), encoded by b2323 or b1095.
- Enzyme_GPR_208_complex => H+ [cytosol] + Hexanoyl-ACP (n-C6:0ACP) [cytosol] + Malonyl-[acyl-carrier protein] [cytosol] + Enzyme_GPR_208. 3-oxoacyl-[acyl-carrier-protein] synthase (n-C8:0)_k1 (EC 2.3.1.41), encoded by b2323 or b1095.
- Enzyme_GPR_208_complex => 3-Oxooctanoyl-[acyl-carrier protein] [cytosol] + acyl carrier protein [cytosol] + CO2 [cytosol] + Enzyme_GPR_208. 3-oxoacyl-[acyl-carrier-protein] synthase (n-C8:0)_k2 (EC 2.3.1.41), encoded by b2323 or b1095.
- Enzyme_GPR_251_complex => acyl carrier protein [cytosol] + ATP [cytosol] + Decanoate (n-C10:0) [cytosol] + Enzyme_GPR_251. acyl-[acyl-carrier-protein] synthetase  (n-C10:0)_k1 (EC 6.2.1.20), encoded by b2836 and b1094.
- Enzyme_GPR_251_complex => AMP [cytosol] + Decanoyl-ACP (n-C10:0ACP) [cytosol] + Diphosphate [cytosol] + Enzyme_GPR_251. acyl-[acyl-carrier-protein] synthetase  (n-C10:0)_k2 (EC 6.2.1.20), encoded by b2836 and b1094.
- Enzyme_GPR_251_complex => acyl carrier protein [cytosol] + ATP [cytosol] + octanoate (n-C8:0) [cytosol] + Enzyme_GPR_251. acyl-[acyl-carrier-protein] synthetase  (n-C8:0)_k1 (EC 6.2.1.20), encoded by b2836 and b1094.
- Enzyme_GPR_251_complex => AMP [cytosol] + Octanoyl-ACP (n-C8:0ACP) [cytosol] + Diphosphate [cytosol] + Enzyme_GPR_251. acyl-[acyl-carrier-protein] synthetase  (n-C8:0)_k2 (EC 6.2.1.20), encoded by b2836 and b1094.
- Enzyme_GPR_970_complex => H+ [cytosol] + Nicotinamide adenine dinucleotide - reduced [cytosol] + trans-3-cis-9-palmitoleoyl-[acyl-carrier protein] [cytosol] + Enzyme_GPR_970. enoyl-[acyl-carrier-protein] reductase (NADH) (n-C16:1)_k1 (EC 1.3.1.9), encoded by b1288.
- Enzyme_GPR_970_complex => cis-hexadec-9-enoyl-[acyl-carrier protein] (n-C16:1) [cytosol] + Nicotinamide adenine dinucleotide [cytosol] + Enzyme_GPR_970. enoyl-[acyl-carrier-protein] reductase (NADH) (n-C16:1)_k2 (EC 1.3.1.9), encoded by b1288.
- Enzyme_GPR_970_complex => H+ [cytosol] + Nicotinamide adenine dinucleotide phosphate - reduced [cytosol] + trans-3-cis-9-palmitoleoyl-[acyl-carrier protein] [cytosol] + Enzyme_GPR_970. enoyl-[acyl-carrier-protein] reductase (NADPH) (n-C16:1)_k1 (EC 1.3.1.10), encoded by b1288.
- Enzyme_GPR_970_complex => cis-hexadec-9-enoyl-[acyl-carrier protein] (n-C16:1) [cytosol] + Nicotinamide adenine dinucleotide phosphate [cytosol] + Enzyme_GPR_970. enoyl-[acyl-carrier-protein] reductase (NADPH) (n-C16:1)_k2 (EC 1.3.1.10), encoded by b1288.
- Enzyme_GPR_970_complex => H+ [cytosol] + Nicotinamide adenine dinucleotide - reduced [cytosol] + trans-octadec-2-enoyl-[acyl-carrier protein] [cytosol] + Enzyme_GPR_970. enoyl-[acyl-carrier-protein] reductase (NADH) (n-C18:0)_k1 (EC 1.3.1.9), encoded by b1288.
- Enzyme_GPR_970_complex => Nicotinamide adenine dinucleotide [cytosol] + Octadecanoyl-ACP (n-C18:0ACP) [cytosol] + Enzyme_GPR_970. enoyl-[acyl-carrier-protein] reductase (NADH) (n-C18:0)_k2 (EC 1.3.1.9), encoded by b1288.
- Enzyme_GPR_970_complex => H+ [cytosol] + Nicotinamide adenine dinucleotide phosphate - reduced [cytosol] + trans-octadec-2-enoyl-[acyl-carrier protein] [cytosol] + Enzyme_GPR_970. enoyl-[acyl-carrier-protein] reductase (NADPH) (n-C18:0)_k1 (EC 1.3.1.10), encoded by b1288.
- Enzyme_GPR_970_complex => Nicotinamide adenine dinucleotide phosphate [cytosol] + Octadecanoyl-ACP (n-C18:0ACP) [cytosol] + Enzyme_GPR_970. enoyl-[acyl-carrier-protein] reductase (NADPH) (n-C18:0)_k2 (EC 1.3.1.10), encoded by b1288.
- Enzyme_GPR_970_complex => H+ [cytosol] + Nicotinamide adenine dinucleotide - reduced [cytosol] + trans-3-cis-11-vacceoyl-[acyl-carrier protein] [cytosol] + Enzyme_GPR_970. enoyl-[acyl-carrier-protein] reductase (NADH) (n-C18:1)_k1 (EC 1.3.1.9), encoded by b1288.
- Enzyme_GPR_970_complex => Nicotinamide adenine dinucleotide [cytosol] + cis-octadec-11-enoyl-[acyl-carrier protein] (n-C18:1) [cytosol] + Enzyme_GPR_970. enoyl-[acyl-carrier-protein] reductase (NADH) (n-C18:1)_k2 (EC 1.3.1.9), encoded by b1288.
- Enzyme_GPR_970_complex => H+ [cytosol] + Nicotinamide adenine dinucleotide phosphate - reduced [cytosol] + trans-3-cis-11-vacceoyl-[acyl-carrier protein] [cytosol] + Enzyme_GPR_970. enoyl-[acyl-carrier-protein] reductase (NADPH) (n-C18:1)_k1 (EC 1.3.1.10), encoded by b1288.
- Enzyme_GPR_970_complex => Nicotinamide adenine dinucleotide phosphate [cytosol] + cis-octadec-11-enoyl-[acyl-carrier protein] (n-C18:1) [cytosol] + Enzyme_GPR_970. enoyl-[acyl-carrier-protein] reductase (NADPH) (n-C18:1)_k2 (EC 1.3.1.10), encoded by b1288.
- Enzyme_GPR_970_complex => But-2-enoyl-[acyl-carrier protein] [cytosol] + H+ [cytosol] + Nicotinamide adenine dinucleotide - reduced [cytosol] + Enzyme_GPR_970. enoyl-[acyl-carrier-protein] reductase (NADH) (n-C4:0)_k1 (EC 1.3.1.9), encoded by b1288.
- Enzyme_GPR_970_complex => Butyryl-ACP (n-C4:0ACP) [cytosol] + Nicotinamide adenine dinucleotide [cytosol] + Enzyme_GPR_970. enoyl-[acyl-carrier-protein] reductase (NADH) (n-C4:0)_k2 (EC 1.3.1.9), encoded by b1288.
- Enzyme_GPR_970_complex => But-2-enoyl-[acyl-carrier protein] [cytosol] + H+ [cytosol] + Nicotinamide adenine dinucleotide phosphate - reduced [cytosol] + Enzyme_GPR_970. enoyl-[acyl-carrier-protein] reductase (NADPH) (n-C4:0)_k1 (EC 1.3.1.10), encoded by b1288.
- Enzyme_GPR_970_complex => Butyryl-ACP (n-C4:0ACP) [cytosol] + Nicotinamide adenine dinucleotide phosphate [cytosol] + Enzyme_GPR_970. enoyl-[acyl-carrier-protein] reductase (NADPH) (n-C4:0)_k2 (EC 1.3.1.10), encoded by b1288.
- Enzyme_GPR_970_complex => H+ [cytosol] + Nicotinamide adenine dinucleotide - reduced [cytosol] + trans-Hex-2-enoyl-[acyl-carrier protein] [cytosol] + Enzyme_GPR_970. enoyl-[acyl-carrier-protein] reductase (NADH) (n-C6:0)_k1 (EC 1.3.1.9), encoded by b1288.
- Enzyme_GPR_970_complex => Hexanoyl-ACP (n-C6:0ACP) [cytosol] + Nicotinamide adenine dinucleotide [cytosol] + Enzyme_GPR_970. enoyl-[acyl-carrier-protein] reductase (NADH) (n-C6:0)_k2 (EC 1.3.1.9), encoded by b1288.
- Enzyme_GPR_970_complex => H+ [cytosol] + Nicotinamide adenine dinucleotide phosphate - reduced [cytosol] + trans-Hex-2-enoyl-[acyl-carrier protein] [cytosol] + Enzyme_GPR_970. enoyl-[acyl-carrier-protein] reductase (NADPH) (n-C6:0)_k1 (EC 1.3.1.10), encoded by b1288.
- Enzyme_GPR_970_complex => Hexanoyl-ACP (n-C6:0ACP) [cytosol] + Nicotinamide adenine dinucleotide phosphate [cytosol] + Enzyme_GPR_970. enoyl-[acyl-carrier-protein] reductase (NADPH) (n-C6:0)_k2 (EC 1.3.1.10), encoded by b1288.
- Enzyme_GPR_970_complex => H+ [cytosol] + Nicotinamide adenine dinucleotide - reduced [cytosol] + trans-Oct-2-enoyl-[acyl-carrier protein] [cytosol] + Enzyme_GPR_970. enoyl-[acyl-carrier-protein] reductase (NADH) (n-C8:0)_k1 (EC 1.3.1.9), encoded by b1288.
- Enzyme_GPR_970_complex => Nicotinamide adenine dinucleotide [cytosol] + Octanoyl-ACP (n-C8:0ACP) [cytosol] + Enzyme_GPR_970. enoyl-[acyl-carrier-protein] reductase (NADH) (n-C8:0)_k2 (EC 1.3.1.9), encoded by b1288.
- Enzyme_GPR_970_complex => H+ [cytosol] + Nicotinamide adenine dinucleotide phosphate - reduced [cytosol] + trans-Oct-2-enoyl-[acyl-carrier protein] [cytosol] + Enzyme_GPR_970. enoyl-[acyl-carrier-protein] reductase (NADPH) (n-C8:0)_k1 (EC 1.3.1.10), encoded by b1288.
- Enzyme_GPR_970_complex => Nicotinamide adenine dinucleotide phosphate [cytosol] + Octanoyl-ACP (n-C8:0ACP) [cytosol] + Enzyme_GPR_970. enoyl-[acyl-carrier-protein] reductase (NADPH) (n-C8:0)_k2 (EC 1.3.1.10), encoded by b1288.
- Enzyme_GPR_74_complex => (R)-3-hydroxy-cis-palm-9-eoyl-[acyl-carrier protein] [cytosol] + Enzyme_GPR_74. 3-hydroxyacyl-[acyl-carrier-protein] dehydratase (n-C16:1)_k1 (EC 4.2.1.61), encoded by b0180 or b0954.
- Enzyme_GPR_74_complex => H2O [cytosol] + trans-3-cis-9-palmitoleoyl-[acyl-carrier protein] [cytosol] + Enzyme_GPR_74. 3-hydroxyacyl-[acyl-carrier-protein] dehydratase (n-C16:1)_k2 (EC 4.2.1.61), encoded by b0180 or b0954.
- dTDP-4-acetamido-4,6-dideoxy-D-galactose [cytosol] + Undecaprenyl-diphospho-N-acetylglucosamine-N-acetylmannosaminuronate [cytosol] + Enzyme_GPR_1366 => Enzyme_GPR_1366_complex. dTDP-N-4-acetamido-4,6-dideoxy-D-galactose transferase_k1 (EC 2.4.1.325), encoded by b4481.
- Enzyme_GPR_1366_complex => dTDP-4-acetamido-4,6-dideoxy-D-galactose [cytosol] + Undecaprenyl-diphospho-N-acetylglucosamine-N-acetylmannosaminuronate [cytosol] + Enzyme_GPR_1366. dTDP-N-4-acetamido-4,6-dideoxy-D-galactose transferase_k1 (EC 2.4.1.325), encoded by b4481.
- Enzyme_GPR_1366_complex => dTDP [cytosol] + H+ [cytosol] + Undecaprenyl-diphospho N-acetylglucosamine-N-acetylmannosaminuronate-N-acetamido-4,6-dideoxy-D-galactose [cytosol] + Enzyme_GPR_1366. dTDP-N-4-acetamido-4,6-dideoxy-D-galactose transferase_k2 (EC 2.4.1.325), encoded by b4481.
- UDP-N-acetyl-D-glucosamine [cytosol] + Undecaprenyl phosphate [cytosol] + Enzyme_GPR_1260 => Enzyme_GPR_1260_complex. UDP-N-acetylglucosamine:undecaprenylphosphate N-acetylglucosamine -1-phosphate transferase_k1, encoded by b3784.
- Enzyme_GPR_1260_complex => UDP-N-acetyl-D-glucosamine [cytosol] + Undecaprenyl phosphate [cytosol] + Enzyme_GPR_1260. UDP-N-acetylglucosamine:undecaprenylphosphate N-acetylglucosamine -1-phosphate transferase_k1, encoded by b3784.
- UDP-N-acetyl-D-glucosamine [cytosol] + Enzyme_GPR_1261 => Enzyme_GPR_1261_complex. UDP-N-acetylglucosamine 2-epimerase_k1 (EC 5.1.3.14), encoded by b3786.
- Enzyme_GPR_1261_complex => UDP-N-acetyl-D-glucosamine [cytosol] + Enzyme_GPR_1261. UDP-N-acetylglucosamine 2-epimerase_k1 (EC 5.1.3.14), encoded by b3786.
- UDP-N-acetyl-D-mannosamine [cytosol] + Enzyme_GPR_1261 => Enzyme_GPR_1261_complex. UDP-N-acetylglucosamine 2-epimerase_k2 (EC 5.1.3.14), encoded by b3786.
- Enzyme_GPR_1261_complex => UDP-N-acetyl-D-mannosamine [cytosol] + Enzyme_GPR_1261. UDP-N-acetylglucosamine 2-epimerase_k2 (EC 5.1.3.14), encoded by b3786.
- H2O [cytosol] + 2 Nicotinamide adenine dinucleotide [cytosol] + UDP-N-acetyl-D-mannosamine [cytosol] + Enzyme_GPR_1262 => Enzyme_GPR_1262_complex. UDP-N-acetyl-D-mannosamine oxidoreductase_k1 (EC 1.1.1.336), encoded by b3787.
- Enzyme_GPR_1262_complex => H2O [cytosol] + 2 Nicotinamide adenine dinucleotide [cytosol] + UDP-N-acetyl-D-mannosamine [cytosol] + Enzyme_GPR_1262. UDP-N-acetyl-D-mannosamine oxidoreductase_k1 (EC 1.1.1.336), encoded by b3787.
- Enzyme_GPR_1262_complex => 3 H+ [cytosol] + 2 Nicotinamide adenine dinucleotide - reduced [cytosol] + UDP-N-acetyl-D-mannosaminouronate [cytosol] + Enzyme_GPR_1262. UDP-N-acetyl-D-mannosamine oxidoreductase_k2 (EC 1.1.1.336), encoded by b3787.
- UDP-N-acetyl-D-mannosaminouronate [cytosol] + Undecaprenyl diphospho N-acetyl-glucosamine [cytosol] + Enzyme_GPR_1266 => Enzyme_GPR_1266_complex. UDP-N-acetyl-D-mannosaminuronic acid transferase_k1 (EC 2.4.1.180), encoded by b3794.
- Enzyme_GPR_1266_complex => UDP-N-acetyl-D-mannosaminouronate [cytosol] + Undecaprenyl diphospho N-acetyl-glucosamine [cytosol] + Enzyme_GPR_1266. UDP-N-acetyl-D-mannosaminuronic acid transferase_k1 (EC 2.4.1.180), encoded by b3794.
- Enzyme_GPR_1266_complex => H+ [cytosol] + UDP [cytosol] + Undecaprenyl-diphospho-N-acetylglucosamine-N-acetylmannosaminuronate [cytosol] + Enzyme_GPR_1266. UDP-N-acetyl-D-mannosaminuronic acid transferase_k2 (EC 2.4.1.180), encoded by b3794.
- Phosphoenolpyruvate [cytosol] + UDP-N-acetyl-D-glucosamine [cytosol] + Enzyme_GPR_1183 => Enzyme_GPR_1183_complex. UDP-N-acetylglucosamine 1-carboxyvinyltransferase_k1 (EC 2.5.1.7), encoded by b3189.
- Enzyme_GPR_1183_complex => Phosphoenolpyruvate [cytosol] + UDP-N-acetyl-D-glucosamine [cytosol] + Enzyme_GPR_1183. UDP-N-acetylglucosamine 1-carboxyvinyltransferase_k1 (EC 2.5.1.7), encoded by b3189.
- UDP-N-acetyl-D-glucosamine [cytosol] + Undecaprenyl-diphospho-N-acetylmuramoyl-L-alanyl-D-glutamyl-meso-2,6-diaminopimeloyl-D-alanyl-D-alanine [cytosol] + Enzyme_GPR_792 => Enzyme_GPR_792_complex. UDP-N-acetylglucosamine-N-acetylmuramyl-(pentapeptide)pyrophosphoryl-undecaprenol N-acetylglucosamine transferase_k1 (EC 2.4.1.227), encoded by b0090.
- Enzyme_GPR_792_complex => UDP-N-acetyl-D-glucosamine [cytosol] + Undecaprenyl-diphospho-N-acetylmuramoyl-L-alanyl-D-glutamyl-meso-2,6-diaminopimeloyl-D-alanyl-D-alanine [cytosol] + Enzyme_GPR_792. UDP-N-acetylglucosamine-N-acetylmuramyl-(pentapeptide)pyrophosphoryl-undecaprenol N-acetylglucosamine transferase_k1 (EC 2.4.1.227), encoded by b0090.